Cardiolipin Biosynthesis CL(12:0/i-12:0/i-16:0/25:0) (SMP0193035)

Organism: Homo sapiens
Category: Metabolite Pathway / Metabolic

Description
Cardiolipin (CL) is an important component of the inner mitochondrial membrane where it constitutes about 20% of the total lipid composition. It is essential for the optimal function of numerous enzymes that are involved in mitochondrial energy metabolism (Wikipedia). Cardiolipin biosynthesis occurs mainly in the mitochondria, but there also exists an alternative synthesis route for CDP-diacylglycerol that takes place in the endoplasmic reticulum. This second route may supplement this pathway. All membrane-localized enzymes are coloured dark green in the image. First, dihydroxyacetone phosphate (or glycerone phosphate) from glycolysis is used by the cytosolic enzyme glycerol-3-phosphate dehydrogenase [NAD(+)] to synthesize sn-glycerol 3-phosphate. Second, the mitochondrial outer membrane enzyme glycerol-3-phosphate acyltransferase esterifies an acyl-group to the sn-1 position of sn-glycerol 3-phosphate to form 1-acyl-sn-glycerol 3-phosphate (lysophosphatidic acid or LPA). Third, the enzyme 1-acyl-sn-glycerol-3-phosphate acyltransferase converts LPA into phosphatidic acid (PA or 1,2-diacyl-sn-glycerol 3-phosphate) by esterifying an acyl-group to the sn-2 position of the glycerol backbone. PA is then transferred to the inner mitochondrial membrane to continue cardiolipin synthesis. Fourth, magnesium-dependent phosphatidate cytidylyltransferase catalyzes the conversion of PA into CDP-diacylglycerol. Fifth, CDP-diacylglycerol--glycerol-3-phosphate 3-phosphatidyltransferase synthesizes phosphatidylglycerophosphate (PGP). Sixth, phosphatidylglycerophosphatase and protein-tyrosine phosphatase dephosphorylates PGP to form phosphatidylglycerol (PG). Last, cardiolipin synthase catalyzes the synthesis of cardiolipin by transferring a phosphatidyl group from a second CDP-diacylglycerol to PG. It requires a divalent metal cation cofactor.

References
PMID 16678169, PMID 21173190, PMID 22409430, PMID 16460752, PMID 24549054, PMID 7772607, PMID 14702039, PMID 17974005